EbieneusiH348 (maureencarey/paradigm): Exchange and demand reactions
Organism: an organism or community that the file does not name
165 reactions.

Boundary reactions, cytosol, both ways: lipid.
Boundary reactions, extracellular space, both ways: L-Aspartate; Coprogen; Cu+; L-Cysteine; Dodecanoate (n-C12:0); Phosphoethanolamine KDO(2)-lipid (A); Iron (Fe3+); Fe(III)dicitrate; Ferrichrome; GDP; Glycerol 3-phosphate; Isethionic acid; Potassium; Sodium; (O16 antigen)x4 core oligosaccharide lipid A; Protoheme C34H30FeN4O4; Putrescine; Taurine C2H7NO3S; Tetradecanoate (n-C14:0); L-Tyrosine; Urea; Zinc; H+; Aerobactin; Citrate; Cold adapted KDO(2)-lipid (A); Core oligosaccharide lipid A diphosphate; L-Carnitine; Fe(III)hydroxamate; Enterochelin; Reduced glutathione; L-Histidine; L-Isoleucine; L-Lysine; Magnesium; Manganese; Molybdate; Octadecenoate (n-C18:1); Ornithine; Phosphate; Sulfate; Sulfoacetate; KDO(2)-lipid IV(A); H2O; Ergosterol; Hexadecanoate (n-C16:0); Hexadecenoate (n-C16:1); Octadecanoate (n-C18:0); L-Glutamate; Glycerol; L-Lactate; L-Proline; Thiamin; Zymosterol; Ammonium; Iron; Choline sulfate; Pentanesulfonate; Bicarbonate; Thiosulfate; Calcium; L-Arginine; Fe2+; Cys Gly; L-Glutamine; Glycine betaine; L-Leucine; GMP; L-Phenylalanine; L-Valine; Nickel; Glycolate; Phosphatidylethanolamine (18:0/18:2(9Z,12Z)); Phosphatidylethanolamine (18:1(11Z)/18:2(9Z,12Z)); Phosphatidylethanolamine (18:1(11Z)/18:3(5Z,9Z,12Z)); Phosphatidylethanolamine (18:1(9Z)/18:1(9Z)); Phosphatidylethanolamine (18:1(9Z)/18:4(5Z,9Z,12Z,15Z)); Phosphatidylglycerophosphate (1-(11Z)-octadecenoyl,2-hexadecanoyl, 18:1(11Z)/16:0); R Acetoin; Crotonobetaine; Ethanesulfonate; ARSENOBETAINE C5H11AsO2; Butanesulfonate; Hexanesulfonate; Isethionate; L-Cysteate; Methanesulfonate; Proline betaine; Decanoate (n-C10:0); D-Lactate; Butanesulfonate; Choline; D-Carnitine; (enterobacterial common antigen)x4 core oligosaccharide lipid A; Ethanesulfonate; Generic ferrioxamine-Fe-III; Hexanoate (n-C6:0); Core oligosaccharide lipid A; KDO(2)-lipid (A); Octanoate (n-C8:0); Tungstate; Fecosterol; D-Glyceraldehyde; 1' Phosphoethanolamin lipidIVa; Nitrite; Hydrogen; Beta-1,3/1,4-glucan (Barley, n=6, Glc beta1->3,4 Glc); Beta-1,3/1,4-glucan (Barley, n=4, Glc beta1->3,4 Glc); 1-Phosphatidyl-D-myo-inositol (1-(9Z)-octadecenoyl,2-hexadecanoyl, 18:1(9Z)/16:0); Phosphatidylethanolamine (18:0/18:1(9Z)); Phosphatidylethanolamine (18:1(9Z)/18:2(9Z,12Z)); Phosphatidylglycerol (1-(11Z)-octadecenoyl,2-hexadecanoyl, 18:1(11Z)/16:0); Phosphatidylglycerol (1-(9Z)-octadecenoyl,2-hexadecanoyl, 18:1(9Z)/16:0); Phosphatidylglycerophosphate (1-(9Z)-octadecenoyl,2-hexadecanoyl, 18:1(9Z)/16:0); Ferrichrome C24H38FeN9O11; Sulfoacetate; Tetradecenoate (n-C14:1); 4-Amino-4-deoxy-L-arabinose modified core oligosaccharide lipid A; Episterol; Co2+; Phosphatidylethanolamine (18:0/18:3(5Z,9Z,12Z)); Phosphatidylethanolamine (18:0/18:4(5Z,9Z,12Z,15Z)); Phosphatidylethanolamine (18:1(11Z)/18:1(9Z)); Phosphatidylethanolamine (18:1(11Z)/18:4(5Z,9Z,12Z,15Z)); Phosphatidylethanolamine (18:2(9Z,12Z)/18:3(5Z,9Z,12Z)); Ferroxamine C25H46FeN6O8; MOPS; Lanosterol; Chitobiose; 1-Phosphatidyl-D-myo-inositol (1-(11Z)-octadecenoyl,2-hexadecanoyl, 18:1(11Z)/16:0); Phosphatidylethanolamine (18:1(9Z)/18:3(5Z,9Z,12Z)); Heptosyl-glucosyl-heptosyl-heptosyl-kdo2-lipidA; Heptosyl-glucosyl-heptosyl-heptosyl-kdo2-lipidA (glucosediamine); Phosphatidylglycerol (ditetradec-7-enoyl, n-C14:1); Phosphatidylglycerol (dioctadecanoyl, n-C18:0); Phosphatidylglycerophosphate (ditetradecanoyl, n-C14:0); 1,2-ditetradec-7-enoyl-sn-glycerol 3-phosphate; 1,2-ditetradecanoyl-sn-glycerol 3-phosphate; 1,2-dihexadecanoyl-sn-glycerol 3-phosphate; Periplasmic lipid A binding protein; 1' Phosphoethanolamin lipidIVa; Phosphatidylethanolamine (ditetradecanoyl, n-C14:0); Phosphatidylethanolamine (dihexadecanoyl, n-C16:0); Phosphatidylethanolamine (dihexadec-9enoyl, n-C16:1); Phosphatidylglycerol (dihexadecanoyl, n-C16:0); Phosphatidylglycerol (didodecanoyl, n-C12:0); Phosphatidylglycerophosphate (didodecanoyl, n-C12:0); Phosphatidylglycerol (ditetradecanoyl, n-C14:0); Phosphatidylglycerophosphate (ditetradec-7-enoyl, n-C14:1); Phosphatidylglycerol (dioctadec-11-enoyl, n-C18:1).
Boundary reactions, extracellular space, both ways: Phosphatidylglycerophosphate (dihexadec-9-enoyl, n-C16:1); Phosphatidylglycerophosphate (dioctadecanoyl, n-C18:0); 1,2-dihexadec-9-enoyl-sn-glycerol 3-phosphate; 1,2-didodecanoyl-sn-glycerol 3-phosphate; 1,2-dioctadecanoyl-sn-glycerol 3-phosphate; 1,2-dioctadec-11-enoyl-sn-glycerol 3-phosphate; Phosphatidylethanolamine (ditetradec-7-enoyl, n-C14:1); Phosphatidylglycerol (dihexadec-9-enoyl, n-C16:1); Phosphatidylethanolamine (didodecanoyl, n-C12:0); Phosphatidylglycerophosphate (dihexadecanoyl, n-C16:0); Phosphatidylethanolamine (dioctadecanoyl, n-C18:0); Phosphatidylglycerophosphate (dioctadec-11-enoyl, n-C18:1); Phosphatidylethanolamine (dioctadec-11-enoyl, n-C18:1).
Boundary reactions, extracellular, both ways: protein.